2702.332 (emmamglass/Gardnerella_Pangenome): Transport
Organism: Gardnerella vaginalis
42 reactions.
The model file names no subsystems; reactions are grouped by the subsystem or pathway that their identifiers have in BiGG, VMH, KEGG or MetaCyc, so a group may be only a fragment of its pathway.

reaction | equation | compartment | EC | gene rule | PMID
rxn11318 | 4MOP [extracellular] ⇌ 4MOP [cytosol] | several | - | - | -
Ferric Iron Updtake (Oxidizing), Plasma Membrane | O2 [extracellular] + 4 H+ [extracellular] + 4 Fe2+ [extracellular] ⇌ 4 fe3 [cytosol] + 2 H2O [cytosol] | several | - | - | -
Chloride/Proton Antiport | 2 Cl- [extracellular] + H+ [extracellular] ⇌ H+ [cytosol] + 2 Cl- [cytosol] | several | - | - | -
Mitochondrial thiamine pyrophosphate carrier 1 | TPP [extracellular] ⇌ TPP [cytosol] | several | - | - | -
sodium proton antiporter (H:NA is 1.5) | 2 Na+ [extracellular] + 3 H+ [extracellular] ⇌ 2 Na+ [cytosol] + 3 H+ [cytosol] | several | - | - | -
Tetrathionate Reductase | methymenaquinol 7 [extracellular] + Tetrathionate [extracellular] ⇌ methylmenaquinone 7 [cytosol] + 2 H2S2O3 [cytosol] | several | - | - | -
Co(III) Reductase: S. oneidensis | methymenaquinol 7 [extracellular] + 2 Co3+ [extracellular] ⇌ 2 H+ [cytosol] + 2 Co2+ [cytosol] + methylmenaquinone 7 [cytosol] | several | - | - | -
cobalt (Co+2) transport via diffusion (extracellular to periplasm) | Co2+ [extracellular] ⇌ Co2+ [cytosol] | several | - | - | -
Nitrite Reductase | H+ [extracellular] + Nitrite [extracellular] + 3 methymenaquinol 7 [extracellular] ⇌ 2 H2O [cytosol] + NH3 [cytosol] + 3 methylmenaquinone 7 [cytosol] | several | 1.7.2.2 | - | -
Intracellular_FADH2_transport | FADH2 [extracellular] ⇌ FADH2 [cytosol] | several | - | - | -
Squalene-2,3-epoxide endoplamic reticular transport | Squalene 2,3-oxide [extracellular] ⇌ Squalene 2,3-oxide [cytosol] | several | - | - | -
Transport of dethiobiotin, mitochondrial | Dethiobiotin [extracellular] ⇌ Dethiobiotin [cytosol] | several | - | - | -
calcium transport in/out via proton antiporter | Ca2+ [extracellular] + H+ [extracellular] ⇌ Ca2+ [cytosol] + H+ [cytosol] | several | 2.A.19.-.- | - | -
manganese transport in via proton symport | Mn2+ [extracellular] + H+ [extracellular] ⇌ Mn2+ [cytosol] + H+ [cytosol] | several | 2.A.55.-.- | - | -
Cotransport of L-histidine and H+ | 2 H+ [extracellular] + 2 L-Histidine [extracellular] ⇌ 2 H+ [cytosol] + 2 L-Histidine [cytosol] | several | - | - | -
3Mop Reversible Trasport | 3MOP [extracellular] ⇌ 3MOP [cytosol] | several | - | - | -
ADP:ATP exchange | Phosphate [extracellular] ⇌ ATP [cytosol] + ADP [cytosol] + Phosphate [cytosol] | several | - | - | -
Nadh Transport, Glyoxysome | H+ [extracellular] ⇌ NADH [cytosol] + H+ [cytosol] | several | - | - | -
Light_rxn_2 | 3 ADP [cytosol] + 3 Phosphate [extracellular] + 14 H+ [extracellular] ⇌ 3 H2O [cytosol] + 3 ATP [cytosol] + 11 H+ [cytosol] | several | - | - | -
electrogenic potassium:proton antiport | 2 H+ [extracellular] + K+ [extracellular] ⇌ K+ [cytosol] + 2 H+ [cytosol] | several | - | - | -
magnesium (Mg+2) transport in/out via proton antiport (periplasm) | 2 H+ [extracellular] + Mg [extracellular] ⇌ 2 H+ [cytosol] + Mg [cytosol] | several | - | - | -
oxygen transport via diffusion (extracellular to periplasm) | O2 [extracellular] ⇌ O2 [cytosol] | several | - | - | -
Cotransport of L-phenylalanine and H+ | 2 L-Phenylalanine [extracellular] + 2 H+ [extracellular] ⇌ 2 L-Phenylalanine [cytosol] + 2 H+ [cytosol] | several | - | - | -
L-tyrosine transport via diffusion (extracellular to periplasm) | L-Tyrosine [extracellular] ⇌ L-Tyrosine [cytosol] | several | - | - | -
Cotransport of L-leucine and H+ | 2 H+ [extracellular] + 2 L-Leucine [extracellular] ⇌ 2 H+ [cytosol] + 2 L-Leucine [cytosol] | several | - | - | -
aspartate-glutamate peroxisomal shuttle | L-Glutamate [extracellular] + L-Aspartate [extracellular] ⇌ L-Glutamate [cytosol] + L-Aspartate [cytosol] | several | - | - | -
sodium independent glutamine/arginine exchange | L-Arginine [extracellular] + L-Glutamine [extracellular] ⇌ L-Arginine [cytosol] + L-Glutamine [cytosol] | several | - | - | -
Asparagine/Na+ symporter | L-Asparagine [extracellular] + Na+ [extracellular] ⇌ L-Asparagine [cytosol] + Na+ [cytosol] | several | - | - | -
Cotransport of L-serine and H+ | 2 L-Serine [extracellular] + 2 H+ [extracellular] ⇌ 2 L-Serine [cytosol] + 2 H+ [cytosol] | several | - | - | -
L-lysine transport via diffusion (extracellular to periplasm) | L-Lysine [extracellular] ⇌ L-Lysine [cytosol] | several | - | - | -
Cotransport of L-methionine and H+ | 2 L-Methionine [extracellular] + 2 H+ [extracellular] ⇌ 2 L-Methionine [cytosol] + 2 H+ [cytosol] | several | - | - | -
tryptophan uptake | L-Tryptophan [extracellular] ⇌ L-Tryptophan [cytosol] | several | - | - | -
L-threonine  via sodium symport (periplasm) | L-Threonine [extracellular] + Na+ [extracellular] ⇌ L-Threonine [cytosol] + Na+ [cytosol] | several | - | - | -
L-Isoleucine Transport In Via Sodium Symport | L-Isoleucine [extracellular] + Na+ [extracellular] ⇌ L-Isoleucine [cytosol] + Na+ [cytosol] | several | - | - | -
Cotransport of L-alanine and H+ | 2 L-Alanine [extracellular] + 2 H+ [extracellular] ⇌ 2 L-Alanine [cytosol] + 2 H+ [cytosol] | several | - | - | -
nitrite transport out via proton antiport | Nitrite [extracellular] + H+ [extracellular] ⇌ H+ [cytosol] + Nitrite [cytosol] | several | - | - | -
Na+/Proline-L Symporter | L-Proline [extracellular] + Na+ [extracellular] ⇌ L-Proline [cytosol] + Na+ [cytosol] | several | - | - | -
glucose transport via diffusion (extracellular to periplasm) | D-Glucose [extracellular] ⇌ D-Glucose [cytosol] | several | - | - | -
Nitrogen exchange, diffusion | N2 [extracellular] ⇌ N2 [cytosol] | several | - | - | -
L-Valine Transport In Via Sodium Symport | L-Valine [extracellular] + Na+ [extracellular] ⇌ L-Valine [cytosol] + Na+ [cytosol] | several | - | - | -
Cotransport of L-glycine and H+ | 2 Glycine [extracellular] + 2 H+ [extracellular] ⇌ 2 Glycine [cytosol] + 2 H+ [cytosol] | several | - | - | -
Cotransport of L-cysteine and H+ | 2 H+ [extracellular] + 2 L-Cysteine [extracellular] ⇌ 2 H+ [cytosol] + 2 L-Cysteine [cytosol] | several | - | - | -